One subsystem of GCF_017165195.1 (allons42/eBiota), a genome-scale metabolic model of an organism or community that the file does not name: 3 reactions and 8 genes.
The model file names no subsystems; reactions are grouped by the subsystem or pathway that their identifiers have in BiGG, VMH, KEGG or MetaCyc, so a group may be only a fragment of its pathway.

- ATP + CoA + Propionate (n-C3:0) => AMP + Propanoyl-CoA + Diphosphate in the cytosol. Acetyl-CoA synthase (propionate) (EC 6.2.1.17), encoded by WP_035955462.1 or WP_206381031.1.
- ATP + Bicarbonate + Propanoyl-CoA => ADP + H+ + (S)-Methylmalonyl-CoA + Phosphate in the cytosol. Propionyl-CoA carboxylase (EC 6.4.1.3), encoded by WP_206381660.1 or WP_206381661.1 or (WP_006405951.1 and WP_206381660.1) or (WP_206381660.1 and WP_206381661.1).
- CoA + NAD+ + (S)-Methylmalonate semialdehyde => CO2 + NADH + Propanoyl-CoA in the cytosol. (S)-Methylmalonate semialdehyde:NAD+ oxidoreductase (CoA-propanoylating) (EC 1.2.1.27), encoded by WP_012213571.1 or WP_012217030.1 or WP_105781387.1.

Genes: WP_035955462.1, WP_206381031.1, WP_012213571.1, WP_012217030.1, WP_105781387.1, WP_206381660.1, WP_206381661.1, WP_006405951.1

Subsystem: Propanoate metabolism